One subsystem of Gut microbiome atlas model msp_0271, a genome-scale metabolic model of [Eubacterium] sp. CAG:180 (metagenomic species pangenome msp_0271): 18 reactions.
The model file names no subsystems; reactions are grouped by the subsystem or pathway that their identifiers have in BiGG, VMH, KEGG or MetaCyc, so a group may be only a fragment of its pathway.

reaction | equation | compartment | EC | gene rule | PMID
L-Glutamate:NAD+ oxidoreductase (deaminating) | NADH + NH3 + 2-Oxoglutarate + H+ -> H2O + NAD + L-Glutamate | cytosol | 1.4.1.2, 1.4.1.3, 1.4.1.4 | - | -
L-Glutamate:ammonia ligase (ADP-forming) | ATP + NH3 + L-Glutamate -> ADP + Phosphate + L-Glutamine + H+ | cytosol | 6.3.1.2 | - | -
L-Glutamate:NADP+ oxidoreductase (transaminating) | NADPH + 2-Oxoglutarate + L-Glutamine + H+ -> NADP + 2 L-Glutamate | cytosol | 1.4.1.13 | - | -
L-Alanine:2-oxoglutarate aminotransferase | 2-Oxoglutarate + L-Alanine <-> Pyruvate + L-Glutamate | cytosol | 2.6.1.2 | - | -
L-Alanine:NAD+ oxidoreductase (deaminating) | NADH + NH3 + Pyruvate + H+ -> H2O + NAD + L-Alanine | cytosol | 1.4.1.1 | - | -
L-Glutamate 1-carboxy-lyase | L-Glutamate + H+ -> CO2 + GABA | cytosol | 4.1.1.15, 4.1.1.19 | - | -
4-Aminobutanoate:2-oxoglutarate aminotransferase | 2-Oxoglutarate + GABA <-> L-Glutamate + 4-Oxobutanoate | cytosol | 2.6.1.19 | - | -
L-Aspartate:2-oxoglutarate aminotransferase | 2-Oxoglutarate + L-Aspartate <-> L-Glutamate + Oxaloacetate | cytosol | 2.6.1.1 | - | -
L-Glutamine amidohydrolase | H2O + L-Glutamine -> NH3 + L-Glutamate | cytosol | 3.5.1.2, 3.5.1.38, 6.3.5.5 | - | -
L-aspartate:L-glutamine amido-ligase (AMP-forming) | H2O + ATP + L-Aspartate + L-Glutamine -> PPi + AMP + L-Glutamate + L-Asparagine | cytosol | 6.3.5.4 | - | -
L-Asparagine amidohydrolase | H2O + L-Asparagine -> NH3 + L-Aspartate | cytosol | 3.5.1.1, 3.5.1.38 | - | -
L-Aspartic acid:oxygen oxidoreductase (deaminating) | H2O + O2 + L-Aspartate -> NH3 + H2O2 + Oxaloacetate | cytosol | 1.4.3.2, 1.4.3.16 | - | -
L-Aspartate:ammonia ligase (AMP-forming) | ATP + NH3 + L-Aspartate -> PPi + AMP + L-Asparagine | cytosol | 6.3.1.1 | - | -
L-Aspartate racemase | L-Aspartate <-> D-Aspartate | cytosol | 5.1.1.13 | - | -
L-Citrulline:L-aspartate ligase (AMP-forming) | ATP + L-Aspartate + Citrulline <-> PPi + AMP + L-Argininosuccinate | cytosol | 6.3.4.5 | - | -
N-(L-Argininosuccinate) arginie-lyase | L-Argininosuccinate -> L-Arginine + Fumarate | cytosol | 4.3.2.1 | - | -
L-Glutamine:D-fructose-6-phosphate aminotransferase (hexose | L-Glutamine + D-fructose-6-phosphate -> L-Glutamate + D-Glucosamine phosphate | cytosol | 2.6.1.16 | - | -
L-Glutamate:NADP+ oxidoreductase (deaminating) | NADPH + NH3 + 2-Oxoglutarate + H+ -> H2O + NADP + L-Glutamate | cytosol | 1.4.1.3, 1.4.1.4 | - | -

Subsystem: Alanine, aspartate and glutamate metabolism